formate assimilation into 5,10-methylenetetrahydrofolate in an organism or community that the file does not name
Subsystem of Rectum.out.p_ctg.gfa.seq.fa.len.linear.fa.bin.1271 (ParkinsonLab/ChickenGIT_modeling), a genome-scale metabolic model of an organism or community that the file does not name. It holds 3 reactions and 2 genes.

1. Formate:tetrahydrofolate ligase (ADP-forming), EC 6.3.4.3
   ATP + Formate + Tetrahydrofolate → Phosphate + ADP + 10-Formyltetrahydrofolate  (cytosol)
   Genes: sequence_1_174602_176263

2. 5,10-Methenyltetrahydrofolate 5-hydrolase(decyclizing), EC 3.5.4.9
   H2O + 5-10-Methenyltetrahydrofolate ⇌ H+ + 10-Formyltetrahydrofolate  (cytosol)
   Genes: sequence_1_141814_142632

3. 5,10-methylenetetrahydrofolate:NADP+ oxidoreductase, EC 1.5.1.5
   NADP + 5-10-Methylenetetrahydrofolate ⇌ NADPH + 5-10-Methenyltetrahydrofolate  (cytosol)
   Genes: sequence_1_141814_142632

Genes: sequence_1_174602_176263, sequence_1_141814_142632